Organism: Pseudomonas aeruginosa (strain ATCC 15692 / PAO1 / 1C / PRS 101 / LMG 12228)
Category: Metabolite Pathway / Metabolic
Propagated by homology from SMP0631187

Summary
Phospholipids are membrane components in E. coli. The major phospholipids of E. coli are phosphatidylethanolamine, phosphatidylglycerol, and cardiolipin. All phospholipids contain sn-glycerol-3-phosphate esterified with fatty acids at the sn-1 and sn-2 positions. The reaction starts from a glycerone phosphate (dihydroxyacetone phosphate) produced in glycolysis. The glycerone phosphate is transformed into an sn-glycerol 3-phosphate (glycerol 3 phosphate) by NADPH-driven glycerol-3-phosphate dehydrogenase. sn-Glycerol 3-phosphate is transformed to a 1-acyl-sn-glycerol 3-phosphate (lysophosphatidic acid). This can be achieved by an sn-glycerol-3-phosphate acyltransferase that interacts either with a long-chain acyl-CoA or with an acyl-[acp]. The 1-acyl-sn-glycerol 3-phosphate is transformed into a 1,2-diacyl-sn-glycerol 3-phosphate (phosphatidic acid) through a 1-acylglycerol-3-phosphate O-acyltransferase. This compound is then converted into a CPD-diacylglycerol through a CTP phosphatidate cytididyltransferase. CPD-diacylglycerol can be transformed either into an L-1-phosphatidylserine or an L-1-phosphatidylglycerol-phosphate through a phosphatidylserine synthase or a phosphatidylglycerophosphate synthase, respectively. The L-1-phosphatidylserine transforms into L-1-phosphatidylethanolamine through a phosphatidylserine decarboxylase. On the other hand, L-1-phosphatidylglycerol-phosphate gets transformed into an L-1-phosphatidyl-glycerol through a phosphatidylglycerophosphatase. These 2 products combine to produce a cardiolipin and an ethanolamine. The L-1 phosphatidyl-glycerol can also interact with cardiolipin synthase resulting in a glycerol and a cardiolipin.

Pathway: Cardiolipin Biosynthesis CL(15:0/14:0(3-OH)/15:0/14:0(3-OH)) (SMP0673546)